# Biosynthesis of secondary metabolites - Trichothermofontia sichuanensis (part 3 of 3)
KEGG pathway tsz01110
Organism: Trichothermofontia sichuanensis (Prokaryotes > Bacteria > Cyanobacteriota > Trichothermofontia)
Genes are placed on KEGG's reference pathway by orthology. The organism may not use every step.

Further reactions:
* Ammonia <=> L-Glutamine. L-Glutamine + H2O <=> L-Glutamate + Ammonia (R00256, EC 3.5.1.2, 6.3.5.5). Catalysed by glutaminase: OOK60_17570; carbamoyl-phosphate synthase large subunit: carB; carbamoyl-phosphate synthase small subunit: carA; phosphoribosylformylglycinamidine synthase subunit PurQ / glutaminase: purQ (OOK60_17240).
* L-Proline <=> (S)-1-Pyrroline-5-carboxylate. L-Proline + NAD+ <=> (S)-1-Pyrroline-5-carboxylate + NADH + H+ (R01248, EC 1.5.1.2). Catalysed by pyrroline-5-carboxylate reductase: proC (OOK60_10680).
* L-Proline <=> (S)-1-Pyrroline-5-carboxylate. L-Proline + NADP+ <=> (S)-1-Pyrroline-5-carboxylate + NADPH + H+ (R01251, EC 1.5.1.2). Catalysed by pyrroline-5-carboxylate reductase: proC.
* L-Proline <=> (S)-1-Pyrroline-5-carboxylate. L-Proline + Quinone <=> (S)-1-Pyrroline-5-carboxylate + Hydroquinone (R01253, EC 1.5.5.2). Catalysed by RHH-type transcriptional regulator, proline utilization regulon repressor / proline dehydrogenase / delta 1-pyrroline-5-carboxylate dehydrogenase: pruA (OOK60_09260).
* Links D-Glyceraldehyde and D-Glycerate. D-Glyceraldehyde + NAD+ + H2O <=> D-Glycerate + NADH + H+ (R01752, EC 1.2.1.3). Catalysed by aldehyde dehydrogenase (NAD+): OOK60_11055.
* Links Triacylglycerol and 1,2-Diacyl-sn-glycerol. Triacylglycerol + H2O <=> 1,2-Diacyl-sn-glycerol + Fatty acid (R02250, EC 3.1.1.3). Catalysed by triacylglycerol lipase: OOK60_00975.
* Phosphatidate <=> CDP-diacylglycerol. CTP + Phosphatidate <=> Diphosphate + CDP-diacylglycerol (R01799, EC 2.7.7.41). Catalysed by phosphatidate cytidylyltransferase: OOK60_16585, OOK60_17445.
* Phosphatidate <=> 1-Acyl-sn-glycerol 3-phosphate. Phosphatidate + CoA <=> 1-Acyl-sn-glycerol 3-phosphate + Acyl-CoA (R02241, EC 2.3.1.51). Catalysed by 1-acyl-sn-glycerol-3-phosphate acyltransferase: OOK60_05640.
* 1,2-Diacyl-sn-glycerol <=> Phosphatidate. ATP + 1,2-Diacyl-sn-glycerol <=> ADP + Phosphatidate (R02240, EC 2.7.1.107). Catalysed by diacylglycerol kinase (ATP): OOK60_13175.
* Links Triacylglycerol and 1,2-Diacyl-sn-glycerol. Triacylglycerol + CoA <=> 1,2-Diacyl-sn-glycerol + Acyl-CoA (R02251, EC 2.3.1.20). Catalysed by diacylglycerol/phytol O-acyltransferase: OOK60_11975.
* ADP <=> ATP. ATP + NDP <=> ADP + Nucleoside triphosphate (R00331, EC 2.7.4.6). Catalysed by nucleoside-diphosphate kinase: ndk (OOK60_12245).
* L-Glutamate 5-semialdehyde <=> L-Glutamyl 5-phosphate. L-Glutamate 5-semialdehyde + Orthophosphate + NADP+ <=> L-Glutamyl 5-phosphate + NADPH + H+ (R03313, EC 1.2.1.41). Catalysed by glutamate-5-semialdehyde dehydrogenase: OOK60_07390, OOK60_13680.
* N-Acetyl-L-glutamate 5-semialdehyde <=> N-Acetyl-L-glutamate 5-phosphate. N-Acetyl-L-glutamate 5-semialdehyde + Orthophosphate + NADP+ <=> N-Acetyl-L-glutamate 5-phosphate + NADPH + H+ (R03443, EC 1.2.1.38). Catalysed by N-acetyl-gamma-glutamyl-phosphate reductase: argC (OOK60_02320).
* L-Ornithine <=> L-Proline. L-Ornithine <=> L-Proline + Ammonia (R00671, EC 4.3.1.12). Catalysed by arginine dihydrolase / ornithine cyclodeaminase: OOK60_15505.
* sn-Glycerol 3-phosphate <=> Glycerone phosphate. sn-Glycerol 3-phosphate + NAD+ <=> Glycerone phosphate + NADH + H+ (R00842, EC 1.1.1.94). Catalysed by glycerol-3-phosphate dehydrogenase (NAD(P)+): OOK60_15770.
* sn-Glycerol 3-phosphate <=> Glycerone phosphate. sn-Glycerol 3-phosphate + NADP+ <=> Glycerone phosphate + NADPH + H+ (R00844, EC 1.1.1.94). Catalysed by glycerol-3-phosphate dehydrogenase (NAD(P)+): OOK60_15770.
* sn-Glycerol 3-phosphate <=> 1-Acyl-sn-glycerol 3-phosphate. Acyl phosphate + sn-Glycerol 3-phosphate <=> 1-Acyl-sn-glycerol 3-phosphate + Orthophosphate (R12241, EC 2.3.1.275). Catalysed by acyl phosphate:glycerol-3-phosphate acyltransferase: plsY (OOK60_02465).
* D-Ribulose 5-phosphate <=> D-Xylulose 5-phosphate (R01529, EC 5.1.3.1). Catalysed by ribulose-phosphate 3-epimerase: rpe (OOK60_18470).
* 2-Polyprenyl-6-methoxyphenol <=> 2-Polyprenyl-6-methoxy-1,4-benzoquinone. 2-Polyprenyl-6-methoxyphenol + Oxygen <=> 2-Polyprenyl-6-methoxy-1,4-benzoquinone + H2O (R08773, EC 1.14.13.-). Catalysed by 2-octaprenyl-6-methoxyphenol hydroxylase: OOK60_06775.
* D-Fructose 6-phosphate <=> D-Fructose 1,6-bisphosphate. ATP + D-Fructose 6-phosphate <=> ADP + D-Fructose 1,6-bisphosphate (R00756, EC 2.7.1.11). Catalysed by ATP-dependent phosphofructokinase / diphosphate-dependent phosphofructokinase: OOK60_09330.
* D-Fructose 1,6-bisphosphate <=> Glycerone phosphate + D-Glyceraldehyde 3-phosphate (R01068, EC 4.1.2.13). Catalysed by fructose-bisphosphate aldolase, class II: fba (OOK60_15480).
* D-Glyceraldehyde 3-phosphate <=> Glycerone phosphate (R01015, EC 5.3.1.1). Catalysed by triosephosphate isomerase (TIM): tpiA (OOK60_03230).
* D-Glyceraldehyde 3-phosphate <=> 3-Phospho-D-glyceroyl phosphate. D-Glyceraldehyde 3-phosphate + Orthophosphate + NAD+ <=> 3-Phospho-D-glyceroyl phosphate + NADH + H+ (R01061, EC 1.2.1.12, 1.2.1.59). Catalysed by glyceraldehyde 3-phosphate dehydrogenase (phosphorylating): gap (OOK60_09340); glyceraldehyde-3-phosphate dehydrogenase (NAD(P)+) (phosphorylating): OOK60_18610.
* D-Glyceraldehyde 3-phosphate <=> 3-Phospho-D-glyceroyl phosphate. D-Glyceraldehyde 3-phosphate + Orthophosphate + NADP+ <=> 3-Phospho-D-glyceroyl phosphate + NADPH + H+ (R01063, EC 1.2.1.59). Catalysed by glyceraldehyde-3-phosphate dehydrogenase (NAD(P)+) (phosphorylating): OOK60_18610.
* D-Glyceraldehyde 3-phosphate + D-Fructose 6-phosphate <=> D-Erythrose 4-phosphate + D-Xylulose 5-phosphate. D-Fructose 6-phosphate + D-Glyceraldehyde 3-phosphate <=> D-Erythrose 4-phosphate + D-Xylulose 5-phosphate (R01067, EC 2.2.1.1). Catalysed by transketolase: tkt (OOK60_00980).
* D-Glyceraldehyde 3-phosphate + Sedoheptulose 7-phosphate <=> D-Xylulose 5-phosphate + D-Ribose 5-phosphate. Sedoheptulose 7-phosphate + D-Glyceraldehyde 3-phosphate <=> D-Ribose 5-phosphate + D-Xylulose 5-phosphate (R01641, EC 2.2.1.1). Catalysed by transketolase: tkt.
* D-Ribose 5-phosphate <=> 5-Phospho-alpha-D-ribose 1-diphosphate. ATP + D-Ribose 5-phosphate <=> AMP + 5-Phospho-alpha-D-ribose 1-diphosphate (R01049, EC 2.7.6.1). Catalysed by ribose-phosphate pyrophosphokinase: OOK60_01160.
* D-Ribose 5-phosphate <=> D-Ribulose 5-phosphate (R01056, EC 5.3.1.6). Catalysed by ribose 5-phosphate isomerase A: rpiA (OOK60_13960).
* D-Glyceraldehyde 3-phosphate + Sedoheptulose 7-phosphate <=> D-Erythrose 4-phosphate + D-Fructose 6-phosphate. Sedoheptulose 7-phosphate + D-Glyceraldehyde 3-phosphate <=> D-Erythrose 4-phosphate + D-Fructose 6-phosphate (R08575, EC 2.2.1.2). Catalysed by transaldolase: OOK60_04800.
* D-Fructose 6-phosphate <=> D-Fructose 1,6-bisphosphate. D-Fructose 1,6-bisphosphate + H2O <=> D-Fructose 6-phosphate + Orthophosphate (R00762, EC 3.1.3.11). Catalysed by fructose-1,6-bisphosphatase I: fbp (OOK60_08280); fructose-1,6-bisphosphatase II / sedoheptulose-1,7-bisphosphatase: glpX (OOK60_15700).
* D-Fructose 6-phosphate <=> D-Fructose 1,6-bisphosphate. Diphosphate + D-Fructose 6-phosphate <=> Orthophosphate + D-Fructose 1,6-bisphosphate (R00764, EC 2.7.1.90). Catalysed by ATP-dependent phosphofructokinase / diphosphate-dependent phosphofructokinase: OOK60_09330.
* 2-Oxoadipate <=> Glutaryl-CoA. 2-Oxoadipate + CoA + NAD+ <=> Glutaryl-CoA + CO2 + NADH + H+ (R01933, EC 1.2.1.-). Catalysed by dihydrolipoyl dehydrogenase: lpdA.
* Indole <=> L-Tryptophan. L-Serine + Indole <=> L-Tryptophan + H2O (R00674, EC 4.2.1.20). Catalysed by tryptophan synthase alpha chain: trpA; tryptophan synthase beta chain: trpB.
* L-Arginine <=> Agmatine. L-Arginine <=> Agmatine + CO2 (R00566, EC 4.1.1.19). Catalysed by arginine decarboxylase: speA (OOK60_12240).
* Agmatine <=> Putrescine. Agmatine + H2O <=> Putrescine + Urea (R01157, EC 3.5.3.11). Catalysed by agmatinase: OOK60_18180.
* Isocitrate <=> Oxalosuccinate. Isocitrate + NADP+ <=> Oxalosuccinate + NADPH + H+ (R01899, EC 1.1.1.42). Catalysed by isocitrate dehydrogenase: OOK60_01155.
* Oxalosuccinate <=> 2-Oxoglutarate. Oxalosuccinate <=> 2-Oxoglutarate + CO2 (R00268, EC 1.1.1.42). Catalysed by isocitrate dehydrogenase: OOK60_01155.
* (S)-Malate <=> Fumarate. (S)-Malate <=> Fumarate + H2O (R01082, EC 4.2.1.2). Catalysed by fumarate hydratase, class II: fumC (OOK60_16485).
* D-Glucose 1-phosphate <=> alpha-D-Glucose 6-phosphate (R00959, EC 5.4.2.2). Catalysed by phosphoglucomutase: OOK60_16820.
* alpha-D-Glucose 6-phosphate <=> beta-D-Glucose 6-phosphate (R02739, EC 5.3.1.9). Catalysed by glucose-6-phosphate isomerase: OOK60_04805, OOK60_13255.
* beta-D-Glucose 6-phosphate <=> D-Glucono-1,5-lactone 6-phosphate. beta-D-Glucose 6-phosphate + NADP+ <=> D-Glucono-1,5-lactone 6-phosphate + NADPH + H+ (R02736, EC 1.1.1.363, 1.1.1.49). Catalysed by glucose-6-phosphate 1-dehydrogenase: zwf (OOK60_08285).
* D-Glucono-1,5-lactone 6-phosphate <=> 6-Phospho-D-gluconate. D-Glucono-1,5-lactone 6-phosphate + H2O <=> 6-Phospho-D-gluconate (R02035, EC 3.1.1.31). Catalysed by 6-phosphogluconolactonase: pgl (OOK60_13955).
* 6-Phospho-D-gluconate <=> D-Ribulose 5-phosphate. 6-Phospho-D-gluconate + NADP+ <=> D-Ribulose 5-phosphate + CO2 + NADPH + H+ (R01528, EC 1.1.1.44). Catalysed by 6-phosphogluconate dehydrogenase: gndA (OOK60_05770).
* 6-Phospho-D-gluconate <=> D-Ribulose 5-phosphate. 6-Phospho-D-gluconate + NAD+ <=> D-Ribulose 5-phosphate + CO2 + NADH + H+ (R10221, EC 1.1.1.343). Catalysed by 6-phosphogluconate dehydrogenase: gndA.
* beta-D-Glucose 6-phosphate <=> D-Glucono-1,5-lactone 6-phosphate. beta-D-Glucose 6-phosphate + NAD+ <=> D-Glucono-1,5-lactone 6-phosphate + NADH + H+ (R10907, EC 1.1.1.363). Catalysed by glucose-6-phosphate 1-dehydrogenase: zwf.
* alpha-D-Glucose 6-phosphate <=> beta-D-Fructose 6-phosphate (R02740, EC 5.3.1.9). Catalysed by glucose-6-phosphate isomerase: OOK60_04805, OOK60_13255.
* alpha-D-Glucose 6-phosphate <=> D-Fructose 6-phosphate (R13199, EC 5.3.1.9). Catalysed by glucose-6-phosphate isomerase: OOK60_04805, OOK60_13255.
* D-Glucose 1-phosphate <=> D-Glucose 6-phosphate (R08639, EC 5.4.2.2). Catalysed by phosphoglucomutase: OOK60_16820.
* D-Glucose 6-phosphate <=> D-Glucose. ATP + D-Glucose <=> ADP + D-Glucose 6-phosphate (R00299, EC 2.7.1.2). Catalysed by glucokinase: OOK60_08515; glucokinase: OOK60_01715.
* D-Glucose 6-phosphate <=> D-Fructose 6-phosphate (R00771, EC 5.3.1.9). Catalysed by glucose-6-phosphate isomerase: OOK60_04805, OOK60_13255.
* 1D-myo-Inositol 3-phosphate <=> myo-Inositol. 1D-myo-Inositol 3-phosphate + H2O <=> myo-Inositol + Orthophosphate (R01187, EC 3.1.3.25). Catalysed by myo-inositol-1(or 4)-monophosphatase: OOK60_07385, OOK60_09290.
* Starch <=> D-Glucose 1-phosphate. Starch + Orthophosphate <=> Amylose + D-Glucose 1-phosphate (R02111, EC 2.4.1.1). Catalysed by glycogen phosphorylase: OOK60_02305, glgP (OOK60_07550), OOK60_15915; 4-alpha-glucanotransferase: malQ (OOK60_11390), malQ (OOK60_12810).
* Starch <=> Maltose + Dextrin. Starch <=> Dextrin + Maltose (R02112, EC 3.2.1.1, 3.2.1.133). Catalysed by cyclomaltodextrinase / maltogenic alpha-amylase / neopullulanase: OOK60_17095; maltose alpha-D-glucosyltransferase / alpha-amylase: treS (OOK60_12805).
* Maltodextrin <=> Maltose. Maltodextrin + H2O <=> Maltose (R11262, EC 3.2.1.1, 3.2.1.133). Catalysed by cyclomaltodextrinase / maltogenic alpha-amylase / neopullulanase: OOK60_17095; maltose alpha-D-glucosyltransferase / alpha-amylase: treS.
* Succinate <=> Succinyl-CoA. ATP + Succinate + CoA <=> ADP + Orthophosphate + Succinyl-CoA (R00405, EC 6.2.1.5). Catalysed by succinyl-CoA synthetase alpha subunit: OOK60_05120; succinyl-CoA synthetase beta subunit: OOK60_05115.
* Succinate <=> Fumarate. Quinone + Succinate <=> Hydroquinone + Fumarate (R02164, EC 1.3.5.1). Catalysed by succinate dehydrogenase flavoprotein subunit: OOK60_00430; succinate dehydrogenase iron-sulfur subunit: OOK60_06305; succinate dehydrogenase cytochrome b subunit: OOK60_00855.
* L-Threonine <=> 2-Oxobutanoate. L-Threonine <=> 2-Oxobutanoate + Ammonia (R00996, EC 4.3.1.19). Catalysed by threonine dehydratase: ilvA.
* gamma-Carotene <=> Chlorobactene. gamma-Carotene + 2 Acceptor <=> Chlorobactene + 2 Reduced acceptor (R07541, EC 1.3.99.39). Catalysed by carotenoid phi-ring synthase / carotenoid chi-ring synthase: OOK60_03040.
* (2'S)-Deoxymyxol 2'-alpha-L-fucoside <=> (3R,2'S)-Myxol 2'-alpha-L-fucoside (R07556, EC 1.14.13.-). Catalysed by beta-carotene hydroxylase: OOK60_07020.
* Geranyl diphosphate <=> all-trans-Nonaprenyl diphosphate. Geranyl diphosphate + 7 Isopentenyl diphosphate <=> all-trans-Nonaprenyl diphosphate + 7 Diphosphate (R09250, EC 2.5.1.84). Catalysed by all-trans-nonaprenyl-diphosphate synthase: sds.
* Links Echinenone and 3'-Hydroxyechinenone. Echinenone + 2 Reduced ferredoxin + H+ + Oxygen <=> 3'-Hydroxyechinenone + 2 Oxidized ferredoxin + H2O (R07561, EC 1.14.13.-). Catalysed by beta-carotene hydroxylase: OOK60_07020.
* Penicillin <=> Penicilloic acid. Penicillin + H2O <=> Penicilloic acid (R06363, EC 3.5.2.6). Catalysed by beta-lactamase class A: OOK60_05470.
* Fe-coproporphyrin III <=> Coproporphyrin III. Fe-coproporphyrin III + 2 H+ <=> Coproporphyrin III + Fe2+ (R11329, EC 4.99.1.9). Catalysed by protoporphyrin/coproporphyrin ferrochelatase: hemH, OOK60_11680.
* Aminofructose 6-phosphate <=> Iminoerythrose 4-phosphate. Aminofructose 6-phosphate + D-Ribose 5-phosphate <=> Iminoerythrose 4-phosphate + Sedoheptulose 7-phosphate (R06590, EC 2.2.1.1). Catalysed by transketolase: tkt.
* AMP <=> ADP. ATP + AMP <=> 2 ADP (R00127, EC 2.7.4.3). Catalysed by adenylate kinase: OOK60_08245, OOK60_09805.
* IMP <=> 1-(5'-Phosphoribosyl)-5-formamido-4-imidazolecarboxamide. IMP + H2O <=> 1-(5'-Phosphoribosyl)-5-formamido-4-imidazolecarboxamide (R01127, EC 3.5.4.10). Catalysed by phosphoribosylaminoimidazolecarboxamide formyltransferase / IMP cyclohydrolase: purH (OOK60_07970).
* IMP <=> Xanthosine 5'-phosphate. IMP + NAD+ + H2O <=> Xanthosine 5'-phosphate + NADH + H+ (R01130, EC 1.1.1.205). Catalysed by IMP dehydrogenase: OOK60_14875.
* Xanthosine 5'-phosphate <=> Xanthine. Xanthosine 5'-phosphate + Diphosphate <=> Xanthine + 5-Phospho-alpha-D-ribose 1-diphosphate (R02142, EC 2.4.2.8). Catalysed by hypoxanthine phosphoribosyltransferase: hpt (OOK60_06815).
* Xanthosine 5'-phosphate <=> Xanthosine. Xanthosine 5'-phosphate + H2O <=> Xanthosine + Orthophosphate (R02719, EC 3.1.3.5). Catalysed by 5'/3'-nucleotidase: surE (OOK60_05850), surE (OOK60_11740).
* L-Asparagine <=> L-Aspartate. L-Asparagine + H2O <=> L-Aspartate + Ammonia (R00485, EC 3.5.1.1). Catalysed by L-asparaginase: OOK60_01935; L-asparaginase / beta-aspartyl-peptidase: OOK60_08820.
* Sulfate <=> Adenylyl sulfate. ATP + Sulfate <=> Diphosphate + Adenylyl sulfate (R00529, EC 2.7.7.4). Catalysed by sulfate adenylyltransferase: sat (OOK60_11235).
* L-Asparagine <=> L-Aspartate. ATP + L-Aspartate + L-Glutamine + H2O <=> AMP + Diphosphate + L-Asparagine + L-Glutamate (R00578, EC 6.3.5.4). Catalysed by asparagine synthase (glutamine-hydrolysing): asnB (OOK60_01435), OOK60_04340.
* Ethanol <=> Acetaldehyde. Ethanol + NAD+ <=> Acetaldehyde + NADH + H+ (R00754, EC 1.1.1.1). Catalysed by acetaldehyde dehydrogenase / alcohol dehydrogenase: adhE (OOK60_15735).
* 5-Phosphoribosylamine <=> 5-Phospho-alpha-D-ribose 1-diphosphate. 5-Phosphoribosylamine + Diphosphate + L-Glutamate <=> L-Glutamine + 5-Phospho-alpha-D-ribose 1-diphosphate + H2O (R01072, EC 2.4.2.14). Catalysed by amidophosphoribosyltransferase: purF (OOK60_04935).
* beta-D-Glucose <=> beta-D-Glucose 6-phosphate. ATP + beta-D-Glucose <=> ADP + beta-D-Glucose 6-phosphate (R01600, EC 2.7.1.2). Catalysed by glucokinase: OOK60_08515; glucokinase: OOK60_01715.
* beta-D-Glucose <=> beta-D-Glucose 6-phosphate. Polyphosphate + beta-D-Glucose <=> Polyphosphate + beta-D-Glucose 6-phosphate (R02187, EC 2.7.1.63). Catalysed by polyphosphate glucokinase: OOK60_05780.
* Apo-[acyl-carrier protein] <=> Acyl-carrier protein. CoA + Apo-[acyl-carrier protein] <=> Adenosine 3',5'-bisphosphate + Acyl-carrier protein (R01625, EC 2.7.8.7). Catalysed by holo-[acyl-carrier protein] synthase: acpS (OOK60_10700).
* alpha-D-Glucose <=> alpha-D-Glucose 6-phosphate. ATP + alpha-D-Glucose <=> ADP + alpha-D-Glucose 6-phosphate (R01786, EC 2.7.1.2). Catalysed by glucokinase: OOK60_08515; glucokinase: OOK60_01715.
* alpha-D-Glucose <=> alpha-D-Glucose 6-phosphate. Polyphosphate + alpha-D-Glucose <=> Polyphosphate + alpha-D-Glucose 6-phosphate (R02189, EC 2.7.1.63). Catalysed by polyphosphate glucokinase: OOK60_05780.
* N-Acetylornithine <=> N-Acetyl-L-glutamate 5-semialdehyde. N-Acetylornithine + 2-Oxoglutarate <=> N-Acetyl-L-glutamate 5-semialdehyde + L-Glutamate (R02283, EC 2.6.1.11). Catalysed by acetylornithine/N-succinyldiaminopimelate aminotransferase: OOK60_07535.
* Bilirubin <=> Biliverdin. Bilirubin + NAD+ <=> Biliverdin + NADH + H+ (R02391, EC 1.3.1.24). Catalysed by biliverdin reductase: OOK60_12310.
* Bilirubin <=> Biliverdin. Bilirubin + NADP+ <=> Biliverdin + NADPH + H+ (R02393, EC 1.3.1.24). Catalysed by biliverdin reductase: OOK60_12310.
* Prunasin <=> Mandelonitrile. Prunasin + H2O <=> Mandelonitrile + D-Glucose (R02558, EC 3.2.1.21). Catalysed by beta-glucosidase: OOK60_07575.
* Prunasin <=> Amygdalin. Prunasin + D-Glucose <=> Amygdalin + H2O (R02985, EC 3.2.1.21). Catalysed by beta-glucosidase: OOK60_07575.
* 5-Phosphoribosylamine <=> 5'-Phosphoribosylglycinamide. ATP + 5-Phosphoribosylamine + Glycine <=> ADP + Orthophosphate + 5'-Phosphoribosylglycinamide (R04144, EC 6.3.4.13). Catalysed by phosphoribosylamine---glycine ligase: purD (OOK60_03400).
* 5'-Phosphoribosylglycinamide <=> 5'-Phosphoribosyl-N-formylglycinamide. 10-Formyltetrahydrofolate + 5'-Phosphoribosylglycinamide <=> Tetrahydrofolate + 5'-Phosphoribosyl-N-formylglycinamide (R04325, EC 2.1.2.2). Catalysed by phosphoribosylglycinamide formyltransferase 1: purN (OOK60_04180).
* 5'-Phosphoribosyl-N-formylglycinamide <=> 2-(Formamido)-N1-(5'-phosphoribosyl)acetamidine. ATP + 5'-Phosphoribosyl-N-formylglycinamide + L-Glutamine + H2O <=> ADP + Orthophosphate + 2-(Formamido)-N1-(5'-phosphoribosyl)acetamidine + L-Glutamate (R04463, EC 6.3.5.3). Catalysed by phosphoribosylformylglycinamidine synthase subunit PurS: purS (OOK60_17245); phosphoribosylformylglycinamidine synthase subunit PurQ / glutaminase: purQ; phosphoribosylformylglycinamidine synthase subunit PurL: purL (OOK60_05710).
* 2-(Formamido)-N1-(5'-phosphoribosyl)acetamidine <=> Aminoimidazole ribotide. ATP + 2-(Formamido)-N1-(5'-phosphoribosyl)acetamidine <=> ADP + Orthophosphate + Aminoimidazole ribotide (R04208, EC 6.3.3.1). Catalysed by phosphoribosylformylglycinamidine cyclo-ligase: purM (OOK60_10785).
* Aminoimidazole ribotide <=> 5-Carboxyamino-1-(5-phospho-D-ribosyl)imidazole. ATP + Aminoimidazole ribotide + HCO3- <=> ADP + Orthophosphate + 5-Carboxyamino-1-(5-phospho-D-ribosyl)imidazole (R07404, EC 6.3.4.18). Catalysed by 5-(carboxyamino)imidazole ribonucleotide synthase: OOK60_13605.
* 5-Carboxyamino-1-(5-phospho-D-ribosyl)imidazole <=> 1-(5-Phospho-D-ribosyl)-5-amino-4-imidazolecarboxylate (R07405, EC 5.4.99.18). Catalysed by 5-(carboxyamino)imidazole ribonucleotide mutase: purE (OOK60_02950).
* 1-(5-Phospho-D-ribosyl)-5-amino-4-imidazolecarboxylate <=> 1-(5'-Phosphoribosyl)-5-amino-4-(N-succinocarboxamide)-imidazole. ATP + 1-(5-Phospho-D-ribosyl)-5-amino-4-imidazolecarboxylate + L-Aspartate <=> ADP + Orthophosphate + 1-(5'-Phosphoribosyl)-5-amino-4-(N-succinocarboxamide)-imidazole (R04591, EC 6.3.2.6). Catalysed by phosphoribosylaminoimidazole-succinocarboxamide synthase: OOK60_06485.
* 1-(5'-Phosphoribosyl)-5-amino-4-(N-succinocarboxamide)-imidazole <=> 1-(5'-Phosphoribosyl)-5-amino-4-imidazolecarboxamide. 1-(5'-Phosphoribosyl)-5-amino-4-(N-succinocarboxamide)-imidazole <=> Fumarate + 1-(5'-Phosphoribosyl)-5-amino-4-imidazolecarboxamide (R04559, EC 4.3.2.2). Catalysed by adenylosuccinate lyase: purB (OOK60_07200).
* 1-(5'-Phosphoribosyl)-5-amino-4-imidazolecarboxamide <=> 1-(5'-Phosphoribosyl)-5-formamido-4-imidazolecarboxamide. 10-Formyltetrahydrofolate + 1-(5'-Phosphoribosyl)-5-amino-4-imidazolecarboxamide <=> Tetrahydrofolate + 1-(5'-Phosphoribosyl)-5-formamido-4-imidazolecarboxamide (R04560, EC 2.1.2.3). Catalysed by phosphoribosylaminoimidazolecarboxamide formyltransferase / IMP cyclohydrolase: purH.
* Chlorophyllide <=> Protochlorophyllide. Chlorophyllide + NADP+ <=> Protochlorophyllide + NADPH + H+ (R03845, EC 1.3.1.33). Catalysed by protochlorophyllide reductase: OOK60_13490.
* Chlorophyllide <=> Protochlorophyllide. Chlorophyllide + Oxidized ferredoxin + 2 ADP + 2 Orthophosphate <=> Protochlorophyllide + Reduced ferredoxin + 2 ATP + 2 H2O (R06282, EC 1.3.7.7). Catalysed by light-independent protochlorophyllide reductase subunit L: bchL (OOK60_00185); light-independent protochlorophyllide reductase subunit N: OOK60_00175; light-independent protochlorophyllide reductase subunit B: bchB (OOK60_03315).
* Chlorophyllide <=> Chlorophyll a. Chlorophyllide + Phytyl diphosphate <=> Chlorophyll a + Diphosphate (R06284, EC 2.5.1.62). Catalysed by chlorophyll/bacteriochlorophyll a synthase: chlG (OOK60_13210).
* Chlorophyllide b <=> Chlorophyll b. Chlorophyllide b + Phytyl diphosphate <=> Chlorophyll b + Diphosphate (R09067, EC 2.5.1.62). Catalysed by chlorophyll/bacteriochlorophyll a synthase: chlG.
* Bacteriochlorophyllide a <=> Geranylgeranyl bacteriochlorophyllide a. Geranylgeranyl diphosphate + Bacteriochlorophyllide a <=> Geranylgeranyl bacteriochlorophyllide a + Diphosphate (R11514, EC 2.5.1.133). Catalysed by chlorophyll/bacteriochlorophyll a synthase: chlG.
* Divinyl chlorophyllide a <=> Divinylprotochlorophyllide. Divinyl chlorophyllide a + NADP+ <=> Divinylprotochlorophyllide + NADPH + H+ (R06286, EC 1.3.1.33). Catalysed by protochlorophyllide reductase: OOK60_13490.
* Bacteriochlorophyll a <=> Geranylgeranyl bacteriochlorophyllide a. Bacteriochlorophyll a + 3 NADP+ <=> Geranylgeranyl bacteriochlorophyllide a + 3 NADPH + 3 H+ (R11226, EC 1.3.1.111). Catalysed by geranylgeranyl diphosphate/geranylgeranyl-bacteriochlorophyllide a reductase: chlP.
* D-Fructose <=> D-Fructose 6-phosphate. ATP + D-Fructose <=> ADP + D-Fructose 6-phosphate (R00760, EC 2.7.1.4). Catalysed by fructokinase: OOK60_08005.
* Links UDP-glucose and UDP-6-sulfoquinovose. UDP-glucose + Sulfite <=> UDP-6-sulfoquinovose + H2O (R05775, EC 3.13.1.1). Catalysed by UDP-sulfoquinovose synthase: OOK60_08875.
* Prephytoene diphosphate <=> all-trans-Phytoene + Diphosphate (R07270, EC 2.5.1.32). Catalysed by 15-cis-phytoene synthase: OOK60_08635.
* Enzyme N6-(dihydrolipoyl)lysine + NAD+ <=> Enzyme N6-(lipoyl)lysine + NADH + H+ (R07618, EC 1.8.1.4). Catalysed by dihydrolipoyl dehydrogenase: lpdA.

Other genes on the map:
* plsX (OOK60_10040): phosphate acyltransferase PlsX [K03621; EC 2.3.1.274]

Modules complete in this genome:
* Lysine biosynthesis, DAP aminotransferase pathway, aspartate => lysine (M00527)
* Cysteine biosynthesis, serine => cysteine (M00021)
* Tryptophan biosynthesis, chorismate => tryptophan (M00023)
* C10-C20 isoprenoid biosynthesis, bacteria (M00364)
* Threonine biosynthesis, aspartate => homoserine => threonine (M00018)
* Heme biosynthesis, plants and bacteria, glutamate => heme (M00121)
* C5 isoprenoid biosynthesis, non-mevalonate pathway (M00096)
* Lycopene biosynthesis, geranylgeranyl-PP => lycopene (M00097)
* Trehalose biosynthesis, D-glucose-1P => trehalose (M00565)
* Leucine biosynthesis, 2-oxoisovalerate => 2-oxoisocaproate (M00432)
* dTDP-L-Rha biosynthesis, Glc-1P => dTDP-L-Rha (M00793)
* Ornithine-ammonia cycle (M00978)
* Zeaxanthin biosynthesis, lycopene => beta-carotene => zeaxanthin (M01045)

Related pathways:
* Glycolysis / Gluconeogenesis; Citrate cycle (TCA cycle); Pentose phosphate pathway; Ascorbate and aldarate metabolism; Ubiquinone and other terpenoid-quinone biosynthesis; Arginine biosynthesis; Purine metabolism; Alanine, aspartate and glutamate metabolism; Glycine, serine and threonine metabolism; Monobactam biosynthesis; Cysteine and methionine metabolism; Valine, leucine and isoleucine degradation; Valine, leucine and isoleucine biosynthesis; Lysine biosynthesis; Carbapenem biosynthesis; Histidine metabolism; Tryptophan metabolism; Phenylalanine, tyrosine and tryptophan biosynthesis; Novobiocin biosynthesis; Cyanoamino acid metabolism; Starch and sucrose metabolism; Streptomycin biosynthesis; Polyketide sugar unit biosynthesis; Acarbose and validamycin biosynthesis; Glycerophospholipid metabolism; Glyoxylate and dicarboxylate metabolism; Butanoate metabolism; Riboflavin metabolism; Pantothenate and CoA biosynthesis; Porphyrin metabolism; Terpenoid backbone biosynthesis; Carotenoid biosynthesis; Biosynthesis of various plant secondary metabolites
